Cardiolipin Biosynthesis CL(a-13:0/18:2(9Z,11Z)/i-16:0/a-15:0)[rac] (SMP0537765)

Organism: Bos taurus
Category: Metabolite Pathway / Metabolic
Propagated by homology from SMP0352724

Summary
Cardiolipin (CL) is an important component of the inner mitochondrial membrane where it constitutes about 20% of the total lipid composition. It is essential for the optimal function of numerous enzymes that are involved in mitochondrial energy metabolism (Wikipedia). Cardiolipin biosynthesis occurs mainly in the mitochondria, but there also exists an alternative synthesis route for CDP-diacylglycerol that takes place in the endoplasmic reticulum. This second route may supplement this pathway. All membrane-localized enzymes are coloured dark green in the image. First, dihydroxyacetone phosphate (or glycerone phosphate) from glycolysis is used by the cytosolic enzyme glycerol-3-phosphate dehydrogenase [NAD(+)] to synthesize sn-glycerol 3-phosphate. Second, the mitochondrial outer membrane enzyme glycerol-3-phosphate acyltransferase esterifies an acyl-group to the sn-1 position of sn-glycerol 3-phosphate to form 1-acyl-sn-glycerol 3-phosphate (lysophosphatidic acid or LPA). Third, the enzyme 1-acyl-sn-glycerol-3-phosphate acyltransferase converts LPA into phosphatidic acid (PA or 1,2-diacyl-sn-glycerol 3-phosphate) by esterifying an acyl-group to the sn-2 position of the glycerol backbone. PA is then transferred to the inner mitochondrial membrane to continue cardiolipin synthesis. Fourth, magnesium-dependent phosphatidate cytidylyltransferase catalyzes the conversion of PA into CDP-diacylglycerol. Fifth, CDP-diacylglycerol--glycerol-3-phosphate 3-phosphatidyltransferase synthesizes phosphatidylglycerophosphate (PGP). Sixth, phosphatidylglycerophosphatase and protein-tyrosine phosphatase dephosphorylates PGP to form phosphatidylglycerol (PG). Last, cardiolipin synthase catalyzes the synthesis of cardiolipin by transferring a phosphatidyl group from a second CDP-diacylglycerol to PG. It requires a divalent metal cation cofactor.

Proteins
Glycerol-3-phosphate dehydrogenase [NAD(+)], cytoplasmic (GPD1, Q5EA88); Glycerol-3-phosphate dehydrogenase [NAD(+)], cytoplasmic (GPD1, Q2HJE6); Phosphatidate cytidylyltransferase 2 (CDS2, A0JNC1); CDP-diacylglycerol--glycerol-3-phosphate 3-phosphatidyltransferase, mitochondrial (PGS1, Q2KJ28); Glycerol-3-phosphate acyltransferase; 1-Acyl-sn-glycerol-3-phosphate acyltransferase epsilon; Phosphatidylglycerophosphatase and protein-tyrosine phosphatase 1; Cardiolipin synthase

Genes in the diagram
GPAM, AGPAT4, PTPMT1, CRLS1

Metabolites
(9Z,11Z)-Octadecadienoyl-CoA; Anteisotridecanoyl-CoA; CDP-DG(a-13:0/18:2(9Z,11Z)); CDP-DG(i-16:0/a-15:0); Coenzyme A; Cytidine monophosphate; Cytidine triphosphate; Dihydroxyacetone phosphate; Glycerol 3-phosphate; Hydrogen Ion; LysoPA(a-13:0/0:0); NAD; NADH; PA(a-13:0/18:2(9Z,11Z)); PG(16:0/16:0); PGP(a-13:0/18:2(9Z,11Z)); Phosphate; Pyrophosphate; Water

Reactions among these elements
1. Dihydroxyacetone phosphate + NADH => Glycerol 3-phosphate + NAD; catalysed by Glycerol-3-phosphate dehydrogenase [NAD(+)], cytoplasmic (GPD1)
2. Anteisotridecanoyl-CoA + Glycerol 3-phosphate => Coenzyme A + LysoPA(a-13:0/0:0); catalysed by Glycerol-3-phosphate acyltransferase
3. LysoPA(a-13:0/0:0) + (9Z,11Z)-Octadecadienoyl-CoA => PA(a-13:0/18:2(9Z,11Z)) + Coenzyme A; catalysed by 1-Acyl-sn-glycerol-3-phosphate acyltransferase epsilon
4. Cytidine triphosphate + PA(a-13:0/18:2(9Z,11Z)) => Pyrophosphate + CDP-DG(a-13:0/18:2(9Z,11Z)); catalysed by Phosphatidate cytidylyltransferase 2
5. CDP-DG(a-13:0/18:2(9Z,11Z)) + Glycerol 3-phosphate => PGP(a-13:0/18:2(9Z,11Z)) + Cytidine monophosphate; catalysed by CDP-diacylglycerol--glycerol-3-phosphate 3-phosphatidyltransferase, mitochondrial

References
PMID 16305752, PMID 16276094, PMID 19393038